# Cardiolipin Biosynthesis CL(15:0/a-15:0/i-17:0/25:0) (SMP0222553, PW224246)

Organism: Homo sapiens
Category: Metabolite Pathway / Metabolic

## Description
Cardiolipin (CL) is an important component of the inner mitochondrial membrane where it constitutes about 20% of the total lipid composition. It is essential for the optimal function of numerous enzymes that are involved in mitochondrial energy metabolism (Wikipedia). Cardiolipin biosynthesis occurs mainly in the mitochondria, but there also exists an alternative synthesis route for CDP-diacylglycerol that takes place in the endoplasmic reticulum. This second route may supplement this pathway. All membrane-localized enzymes are coloured dark green in the image. First, dihydroxyacetone phosphate (or glycerone phosphate) from glycolysis is used by the cytosolic enzyme glycerol-3-phosphate dehydrogenase [NAD(+)] to synthesize sn-glycerol 3-phosphate. Second, the mitochondrial outer membrane enzyme glycerol-3-phosphate acyltransferase esterifies an acyl-group to the sn-1 position of sn-glycerol 3-phosphate to form 1-acyl-sn-glycerol 3-phosphate (lysophosphatidic acid or LPA). Third, the enzyme 1-acyl-sn-glycerol-3-phosphate acyltransferase converts LPA into phosphatidic acid (PA or 1,2-diacyl-sn-glycerol 3-phosphate) by esterifying an acyl-group to the sn-2 position of the glycerol backbone. PA is then transferred to the inner mitochondrial membrane to continue cardiolipin synthesis. Fourth, magnesium-dependent phosphatidate cytidylyltransferase catalyzes the conversion of PA into CDP-diacylglycerol. Fifth, CDP-diacylglycerol--glycerol-3-phosphate 3-phosphatidyltransferase synthesizes phosphatidylglycerophosphate (PGP). Sixth, phosphatidylglycerophosphatase and protein-tyrosine phosphatase dephosphorylates PGP to form phosphatidylglycerol (PG). Last, cardiolipin synthase catalyzes the synthesis of cardiolipin by transferring a phosphatidyl group from a second CDP-diacylglycerol to PG. It requires a divalent metal cation cofactor.

## Reactions among these elements
1. Dihydroxyacetone phosphate + NADH => Glycerol 3-phosphate + NAD; catalyst: Glycerol-3-phosphate dehydrogenase [NAD(+)], cytoplasmic (GPD1)
2. CDP-DG(15:0/15:0) + Glycerol 3-phosphate => PGP(15:0/15:0) + Cytidine monophosphate; catalyst: CDP-diacylglycerol--glycerol-3-phosphate 3-phosphatidyltransferase, mitochondrial

## Proteins
Glycerol-3-phosphate dehydrogenase [NAD(+)], cytoplasmic (GPD1, P21695); 1-Acyl-sn-glycerol-3-phosphate acyltransferase epsilon (AGPAT5, Q9NUQ2); Phosphatidate cytidylyltransferase 2 (CDS2, O95674); CDP-diacylglycerol--glycerol-3-phosphate 3-phosphatidyltransferase, mitochondrial (PGS1, Q32NB8); Phosphatidylglycerophosphatase and protein-tyrosine phosphatase 1 (PTPMT1, Q8WUK0); Cardiolipin synthase (CRLS1, Q9UJA2); Glycerol-3-phosphate acyltransferase

## Genes in the diagram
GPAM

## Metabolites
CDP-DG(15:0/15:0); Coenzyme A; Cytidine monophosphate; Cytidine triphosphate; Dihydroxyacetone phosphate; Glycerol 3-phosphate; Hydrogen Ion; LysoPA(15:0/0:0); NAD; NADH; Oleoyl-CoA; PA(15:0/15:0); PG(16:0/16:0); PGP(15:0/15:0); Phosphate; Pyrophosphate; Tetradecanoyl-CoA ; Water

## References
PMID 16678169, PMID 21173190, PMID 22409430, PMID 16460752, PMID 24549054, PMID 7772607, PMID 14702039, PMID 17974005